One subsystem of modelPP_Glucoseoxidase (edkerk/pcSecYeastSpecies), a genome-scale metabolic model of Komagataella phaffii GS115: 6212 reactions and 186 genes (part 31 of 31).
The model file names no subsystems; reactions are grouped by the subsystem or pathway that their identifiers have in BiGG, VMH, KEGG or MetaCyc, so a group may be only a fragment of its pathway.

- H+ [extracellular] + 4-Aminobutanoate [extracellular] -> H+ [cytoplasm] + 4-Aminobutanoate [cytoplasm]. 4-aminobutyrate reversible transport in via proton symport, encoded by PAS_chr3_0511.
- H+ [cytoplasm] + 4-Aminobutanoate [cytoplasm] -> H+ [extracellular] + 4-Aminobutanoate [extracellular]. 4-aminobutyrate reversible transport in via proton symport, encoded by PAS_chr3_0511.
- 2 H+ [mitochondrion] + 2 Ferricytochrome c [mitochondrion] + Ubiquinol-6 [mitochondrion] -> 2 Ferrocytochrome C [mitochondrion] + Ubiquinone-6 [mitochondrion] + 4 H+ [mitochondrial membrane]. ubiquinol-6 cytochrome c reductase, encoded by PAS_chr2-1_0850 and PAS_chr1-1_0322 and PAS_chr1-1_0322 and PAS_chr1-4_0313 and PAS_chr4_0018.
- 8 H+ [mitochondrion] + 4 Ferrocytochrome C [mitochondrion] + Oxygen [mitochondrion] -> 2 H2O [mitochondrion] + 4 Ferricytochrome c [mitochondrion] + 4 H+ [mitochondrial membrane]. cytochrome c oxidase, mitochondrial, encoded by PAS_chr3_0824 and PAS_chr3_0615 and PAS_chr2-1_0363 and PAS_chr4_0422 and PAS_chr2-2_0266 and PAS_chr2-1_0115 and PAS_chr2-1_0226 and PAS_chr2-1_0344 and PAS_chr2-2_0092 and PAS_chr3_0428 and PAS_chr3_0745 and PAS_chr4_0449 and PAS_chr4_0744 and PAS_chr4_0018.
- 2 Ferricytochrome c [mitochondrion] + L-Lactate [cytoplasm] -> 2 H+ [cytoplasm] + 2 Ferrocytochrome C [mitochondrion] + Pyruvate [cytoplasm]. L-Lactate dehydrogenase, cytosolic/mitochondrial, encoded by PAS_chr4_0018.
- Pyruvate [cytoplasm] -> Pyruvate [extracellular]. Pyruvate exchange, diffusion, encoded by PAS_chr3_0440.
- H+ [extracellular] + Pyruvate [extracellular] -> H+ [cytoplasm] + Pyruvate [cytoplasm]. pyruvate transport in via proton symport, encoded by PAS_chr3_0440. Closed in the default model.
- 2 Ferricytochrome c [mitochondrion] + L-Lactate [cytoplasm] -> 2 H+ [cytoplasm] + 2 Ferrocytochrome C [mitochondrion] + Pyruvate [cytoplasm]. L-Lactate dehydrogenase, cytosolic/mitochondrial, encoded by PAS_chr4_0272.
- 2 Ferricytochrome c [mitochondrion] + D-Lactate [cytoplasm] -> 2 H+ [cytoplasm] + 2 Ferrocytochrome C [mitochondrion] + Pyruvate [cytoplasm]. D-lactate dehydrogenase, cytosolic/mitochondrial, encoded by PAS_chr4_0272.
- 2 Ferricytochrome c [mitochondrion] + D-Lactate [cytoplasm] -> 2 H+ [cytoplasm] + 2 Ferrocytochrome C [mitochondrion] + Pyruvate [cytoplasm]. D-lactate dehydrogenase, cytosolic/mitochondrial, encoded by PAS_chr4_0018.
- 2 Ferricytochrome c [mitochondrion] + D-Lactate [cytoplasm] -> 2 H+ [cytoplasm] + 2 Ferrocytochrome C [mitochondrion] + Pyruvate [cytoplasm]. D-lactate dehydrogenase, cytosolic/mitochondrial, encoded by PAS_chr4_0018.
- 2 Ferricytochrome c [mitochondrion] + D-Lactate [cytoplasm] -> 2 H+ [cytoplasm] + 2 Ferrocytochrome C [mitochondrion] + Pyruvate [cytoplasm]. D-lactate dehydrogenase, cytosolic/mitochondrial, encoded by PAS_chr3_1021.
- 2 Ferricytochrome c [mitochondrion] + D-Lactate [cytoplasm] -> 2 H+ [cytoplasm] + 2 Ferrocytochrome C [mitochondrion] + Pyruvate [cytoplasm]. D-lactate dehydrogenase, cytosolic/mitochondrial, encoded by PAS_chr3_0674.
- episterol [extracellular] -> episterol [cytoplasm]. episterol reversible transport, encoded by PAS_chr2-1_0280.
- episterol [cytoplasm] -> episterol [extracellular]. episterol reversible transport, encoded by PAS_chr2-1_0280.
- H+ [extracellular] + L-Arginine [extracellular] -> H+ [cytoplasm] + L-Arginine [cytoplasm]. L-arganine reversible transport via proton symport, encoded by PAS_chr1-4_0601.
- H+ [cytoplasm] + L-Arginine [cytoplasm] -> H+ [extracellular] + L-Arginine [extracellular]. L-arganine reversible transport via proton symport, encoded by PAS_chr1-4_0601.
- H+ [extracellular] + L-Arginine [extracellular] -> H+ [cytoplasm] + L-Arginine [cytoplasm]. L-arganine reversible transport via proton symport, encoded by PAS_chr1-1_0030.
- H+ [cytoplasm] + L-Arginine [cytoplasm] -> H+ [extracellular] + L-Arginine [extracellular]. L-arganine reversible transport via proton symport, encoded by PAS_chr1-1_0030.
- L-Arginine [cytoplasm] + H+ [vacuole] -> H+ [cytoplasm] + L-Arginine [vacuole]. L-arginine transport in via proton antiport (vacuolar), encoded by PAS_chr3_0519.
- L-Asparagine [extracellular] + H+ [extracellular] -> H+ [cytoplasm] + L-Asparagine [cytoplasm]. L-asparagine reversible transport via proton symport, encoded by PAS_chr4_0287.
- H+ [cytoplasm] + L-Asparagine [cytoplasm] -> L-Asparagine [extracellular] + H+ [extracellular]. L-asparagine reversible transport via proton symport, encoded by PAS_chr4_0287.
- L-Asparagine [extracellular] + H+ [extracellular] -> H+ [cytoplasm] + L-Asparagine [cytoplasm]. L-asparagine reversible transport via proton symport, encoded by PAS_chr1-4_0479.
- H+ [cytoplasm] + L-Asparagine [cytoplasm] -> L-Asparagine [extracellular] + H+ [extracellular]. L-asparagine reversible transport via proton symport, encoded by PAS_chr1-4_0479.
- L-Asparagine [extracellular] + H+ [extracellular] -> H+ [cytoplasm] + L-Asparagine [cytoplasm]. L-asparagine reversible transport via proton symport, encoded by PAS_chr1-1_0203.
- H+ [cytoplasm] + L-Asparagine [cytoplasm] -> L-Asparagine [extracellular] + H+ [extracellular]. L-asparagine reversible transport via proton symport, encoded by PAS_chr1-1_0203.
- L-Asparagine [extracellular] + H+ [extracellular] -> H+ [cytoplasm] + L-Asparagine [cytoplasm]. L-asparagine reversible transport via proton symport, encoded by PAS_chr1-1_0030.
- H+ [cytoplasm] + L-Asparagine [cytoplasm] -> L-Asparagine [extracellular] + H+ [extracellular]. L-asparagine reversible transport via proton symport, encoded by PAS_chr1-1_0030.
- L-Asparagine [cytoplasm] + H+ [vacuole] -> H+ [cytoplasm] + L-Asparagine [vacuole]. L-asparagine transport in via proton antiport (vacuolar), encoded by PAS_chr3_0226.
- H+ [vacuole] + L-Asparagine [vacuole] -> H+ [cytoplasm] + L-Asparagine [cytoplasm]. L-asparagine transport out via proton symport, vacuolar, encoded by PAS_chr3_0295.
- L-Asparagine [cytoplasm] -> L-Asparagine [mitochondrion]. L-asparagine transport, mitochondrial, encoded by PAS_chr3_0434.
- L-Asparagine [mitochondrion] -> L-Asparagine [cytoplasm]. L-asparagine transport, mitochondrial, encoded by PAS_chr3_0434.
- H+ [vacuole] + L-Asparagine [vacuole] -> H+ [cytoplasm] + L-Asparagine [cytoplasm]. L-asparagine transport out via proton symport, vacuolar, encoded by PAS_chr2-2_0343.
- H+ [vacuole] + L-Asparagine [vacuole] -> H+ [cytoplasm] + L-Asparagine [cytoplasm]. L-asparagine transport out via proton symport, vacuolar, encoded by PAS_chr3_0226.
- H+ [extracellular] + L-Cysteine [extracellular] -> H+ [cytoplasm] + L-Cysteine [cytoplasm]. L-cysteine reversible transport via proton symport, encoded by PAS_chr1-4_0479.
- H+ [cytoplasm] + L-Cysteine [cytoplasm] -> H+ [extracellular] + L-Cysteine [extracellular]. L-cysteine reversible transport via proton symport, encoded by PAS_chr1-4_0479.
- H+ [extracellular] + L-Cysteine [extracellular] -> H+ [cytoplasm] + L-Cysteine [cytoplasm]. L-cysteine reversible transport via proton symport, encoded by PAS_chr1-1_0203.
- H+ [cytoplasm] + L-Cysteine [cytoplasm] -> H+ [extracellular] + L-Cysteine [extracellular]. L-cysteine reversible transport via proton symport, encoded by PAS_chr1-1_0203.
- H+ [extracellular] + L-Cysteine [extracellular] -> H+ [cytoplasm] + L-Cysteine [cytoplasm]. L-cysteine reversible transport via proton symport, encoded by PAS_chr1-1_0030.
- H+ [cytoplasm] + L-Cysteine [cytoplasm] -> H+ [extracellular] + L-Cysteine [extracellular]. L-cysteine reversible transport via proton symport, encoded by PAS_chr1-1_0030.
- L-Cysteine [cytoplasm] -> L-Cysteine [mitochondrion]. L-cysteine mitochondrial permease, encoded by PAS_chr3_0434.
- L-Cysteine [mitochondrion] -> L-Cysteine [cytoplasm]. L-cysteine mitochondrial permease, encoded by PAS_chr3_0434.
- H2O [cytoplasm] + Ubiquinone-6 [mitochondrion] + Spermidine [cytoplasm] -> Ubiquinol-6 [mitochondrion] + 4-Aminobutanal [cytoplasm] + 1,3-Diaminopropane [cytoplasm]. deoxyhypusine synthase, cytosolic/mitochondrial, encoded by PAS_chr1-3_0211.
- Ergosterol [extracellular] -> Ergosterol [cytoplasm]. ergosterol reversible transport, encoded by PAS_chr2-1_0280.
- Ergosterol [cytoplasm] -> Ergosterol [extracellular]. ergosterol reversible transport, encoded by PAS_chr2-1_0280.
- sn-glycero-3-Phosphocholine [extracellular] -> sn-glycero-3-Phosphocholine [cytoplasm]. glycero-3-phosphocholine transport (extracellular to cytosol), encoded by PAS_chr3_0141.
- sn-glycero-3-Phosphocholine [cytoplasm] -> sn-glycero-3-Phosphocholine [extracellular]. glycero-3-phosphocholine transport (extracellular to cytosol), encoded by PAS_chr3_0141.
- H+ [extracellular] + L-Glutamine [extracellular] -> H+ [cytoplasm] + L-Glutamine [cytoplasm]. L-glutamine reversible transport via proton symport, encoded by PAS_chr4_0287.
- H+ [cytoplasm] + L-Glutamine [cytoplasm] -> H+ [extracellular] + L-Glutamine [extracellular]. L-glutamine reversible transport via proton symport, encoded by PAS_chr4_0287.
- H+ [extracellular] + L-Glutamine [extracellular] -> H+ [cytoplasm] + L-Glutamine [cytoplasm]. L-glutamine reversible transport via proton symport, encoded by PAS_chr1-4_0479.
- H+ [cytoplasm] + L-Glutamine [cytoplasm] -> H+ [extracellular] + L-Glutamine [extracellular]. L-glutamine reversible transport via proton symport, encoded by PAS_chr1-4_0479.
- H+ [extracellular] + L-Glutamine [extracellular] -> H+ [cytoplasm] + L-Glutamine [cytoplasm]. L-glutamine reversible transport via proton symport, encoded by PAS_chr1-1_0203.
- H+ [cytoplasm] + L-Glutamine [cytoplasm] -> H+ [extracellular] + L-Glutamine [extracellular]. L-glutamine reversible transport via proton symport, encoded by PAS_chr1-1_0203.
- H+ [extracellular] + L-Glutamine [extracellular] -> H+ [cytoplasm] + L-Glutamine [cytoplasm]. L-glutamine reversible transport via proton symport, encoded by PAS_chr1-1_0030.
- H+ [cytoplasm] + L-Glutamine [cytoplasm] -> H+ [extracellular] + L-Glutamine [extracellular]. L-glutamine reversible transport via proton symport, encoded by PAS_chr1-1_0030.
- L-Glutamine [cytoplasm] + H+ [vacuole] -> H+ [cytoplasm] + L-Glutamine [vacuole]. L-glutamine transport in via proton antiport (vacuolar), encoded by PAS_chr3_0226.
- H+ [vacuole] + L-Glutamine [vacuole] -> H+ [cytoplasm] + L-Glutamine [cytoplasm]. L-glutamine transport out via proton symport, vacuolar, encoded by PAS_chr3_0295.
- L-Glutamine [cytoplasm] -> L-Glutamine [mitochondrion]. L-glutamine transport via electroneutral transporter, encoded by PAS_chr3_0434.
- L-Glutamine [mitochondrion] -> L-Glutamine [cytoplasm]. L-glutamine transport via electroneutral transporter, encoded by PAS_chr3_0434.
- H+ [vacuole] + L-Glutamine [vacuole] -> H+ [cytoplasm] + L-Glutamine [cytoplasm]. L-glutamine transport out via proton symport, vacuolar, encoded by PAS_chr2-2_0343.
- H+ [vacuole] + L-Glutamine [vacuole] -> H+ [cytoplasm] + L-Glutamine [cytoplasm]. L-glutamine transport out via proton symport, vacuolar, encoded by PAS_chr3_0226.
- H+ [vacuole] + L-Glutamine [vacuole] -> H+ [cytoplasm] + L-Glutamine [cytoplasm]. L-glutamine transport out via proton symport, vacuolar, encoded by PAS_chr2-2_0160.
- H+ [extracellular] + Glycine [extracellular] -> H+ [cytoplasm] + Glycine [cytoplasm]. glycine reversible transport via proton symport, encoded by PAS_chr4_0287.
- H+ [cytoplasm] + Glycine [cytoplasm] -> H+ [extracellular] + Glycine [extracellular]. glycine reversible transport via proton symport, encoded by PAS_chr4_0287.
- H+ [extracellular] + Glycine [extracellular] -> H+ [cytoplasm] + Glycine [cytoplasm]. glycine reversible transport via proton symport, encoded by PAS_chr1-4_0479.
- H+ [cytoplasm] + Glycine [cytoplasm] -> H+ [extracellular] + Glycine [extracellular]. glycine reversible transport via proton symport, encoded by PAS_chr1-4_0479.
- H+ [extracellular] + Glycine [extracellular] -> H+ [cytoplasm] + Glycine [cytoplasm]. glycine reversible transport via proton symport, encoded by PAS_chr2-1_0129.
- H+ [cytoplasm] + Glycine [cytoplasm] -> H+ [extracellular] + Glycine [extracellular]. glycine reversible transport via proton symport, encoded by PAS_chr2-1_0129.
- H+ [extracellular] + Glycine [extracellular] -> H+ [cytoplasm] + Glycine [cytoplasm]. glycine reversible transport via proton symport, encoded by PAS_chr1-1_0030.
- H+ [cytoplasm] + Glycine [cytoplasm] -> H+ [extracellular] + Glycine [extracellular]. glycine reversible transport via proton symport, encoded by PAS_chr1-1_0030.
- H+ [extracellular] + Glycine [extracellular] -> H+ [cytoplasm] + Glycine [cytoplasm]. glycine reversible transport via proton symport, encoded by PAS_chr2-1_0659.
- H+ [cytoplasm] + Glycine [cytoplasm] -> H+ [extracellular] + Glycine [extracellular]. glycine reversible transport via proton symport, encoded by PAS_chr2-1_0659.
- Glycine [cytoplasm] -> Glycine [mitochondrion]. glycine passive transport to mitochondria, encoded by PAS_chr3_0434.
- Glycine [mitochondrion] -> Glycine [cytoplasm]. glycine passive transport to mitochondria, encoded by PAS_chr3_0434.
- H+ [extracellular] + Guanine [extracellular] -> H+ [cytoplasm] + Guanine [cytoplasm]. guanine reversible transport via proton symport, encoded by PAS_chr1-3_0153.
- H+ [cytoplasm] + Guanine [cytoplasm] -> H+ [extracellular] + Guanine [extracellular]. guanine reversible transport via proton symport, encoded by PAS_chr1-3_0153.
- H+ [extracellular] + Guanine [extracellular] -> H+ [cytoplasm] + Guanine [cytoplasm]. guanine reversible transport via proton symport, encoded by PAS_chr4_0514.
- H+ [cytoplasm] + Guanine [cytoplasm] -> H+ [extracellular] + Guanine [extracellular]. guanine reversible transport via proton symport, encoded by PAS_chr4_0514.
- H+ [extracellular] + L-Histidine [extracellular] -> H+ [cytoplasm] + L-Histidine [cytoplasm]. L-histidine reversible transport via proton symport, encoded by PAS_chr1-4_0479.
- H+ [cytoplasm] + L-Histidine [cytoplasm] -> H+ [extracellular] + L-Histidine [extracellular]. L-histidine reversible transport via proton symport, encoded by PAS_chr1-4_0479.
- H+ [extracellular] + L-Histidine [extracellular] -> H+ [cytoplasm] + L-Histidine [cytoplasm]. L-histidine reversible transport via proton symport, encoded by PAS_chr1-1_0203.
- H+ [cytoplasm] + L-Histidine [cytoplasm] -> H+ [extracellular] + L-Histidine [extracellular]. L-histidine reversible transport via proton symport, encoded by PAS_chr1-1_0203.
- H+ [extracellular] + L-Histidine [extracellular] -> H+ [cytoplasm] + L-Histidine [cytoplasm]. L-histidine reversible transport via proton symport, encoded by PAS_chr1-1_0030.
- H+ [cytoplasm] + L-Histidine [cytoplasm] -> H+ [extracellular] + L-Histidine [extracellular]. L-histidine reversible transport via proton symport, encoded by PAS_chr1-1_0030.
- L-Histidine [cytoplasm] + H+ [vacuole] -> H+ [cytoplasm] + L-Histidine [vacuole]. L-histidine transport in via proton antiport (vacuolar), encoded by PAS_chr3_0519.
- L-Histidine [cytoplasm] + H+ [vacuole] -> H+ [cytoplasm] + L-Histidine [vacuole]. L-histidine transport in via proton antiport (vacuolar), encoded by PAS_chr1-3_0206.
- L-Histidine [cytoplasm] + H+ [vacuole] -> H+ [cytoplasm] + L-Histidine [vacuole]. L-histidine transport in via proton antiport (vacuolar), encoded by PAS_chr3_1201.
- H+ [extracellular] + L-Leucine [extracellular] -> H+ [cytoplasm] + L-Leucine [cytoplasm]. L-leucine reversible transport via proton symport, encoded by PAS_chr1-4_0479.
- H+ [cytoplasm] + L-Leucine [cytoplasm] -> H+ [extracellular] + L-Leucine [extracellular]. L-leucine reversible transport via proton symport, encoded by PAS_chr1-4_0479.
- H+ [extracellular] + L-Leucine [extracellular] -> H+ [cytoplasm] + L-Leucine [cytoplasm]. L-leucine reversible transport via proton symport, encoded by PAS_chr1-1_0203.
- H+ [cytoplasm] + L-Leucine [cytoplasm] -> H+ [extracellular] + L-Leucine [extracellular]. L-leucine reversible transport via proton symport, encoded by PAS_chr1-1_0203.
- H+ [extracellular] + L-Leucine [extracellular] -> H+ [cytoplasm] + L-Leucine [cytoplasm]. L-leucine reversible transport via proton symport, encoded by PAS_chr1-1_0030.
- H+ [cytoplasm] + L-Leucine [cytoplasm] -> H+ [extracellular] + L-Leucine [extracellular]. L-leucine reversible transport via proton symport, encoded by PAS_chr1-1_0030.
- L-Leucine [cytoplasm] + H+ [vacuole] -> H+ [cytoplasm] + L-Leucine [vacuole]. L-leucine transport in via proton antiport (vacuolar), encoded by PAS_chr3_0226.
- H+ [vacuole] + L-Leucine [vacuole] -> H+ [cytoplasm] + L-Leucine [cytoplasm]. L-leucine transport out via proton symport, vacuolar, encoded by PAS_chr3_0295.
- H+ [vacuole] + L-Leucine [vacuole] -> H+ [cytoplasm] + L-Leucine [cytoplasm]. L-leucine transport out via proton symport, vacuolar, encoded by PAS_chr2-2_0343.
- H+ [extracellular] + L-Lactate [extracellular] -> H+ [cytoplasm] + L-Lactate [cytoplasm]. L-lactate reversible transport via proton symport, encoded by PAS_chr3_0440. Closed in the default model.
- L-Lactate [cytoplasm] -> L-Lactate [extracellular]. (S)-Lactate permease, encoded by PAS_chr3_0440.
- L-Lactate [extracellular] -> L-Lactate [cytoplasm]. (S)-Lactate permease, encoded by PAS_chr3_0440.
- H+ [extracellular] + L-Lysine [extracellular] -> H+ [cytoplasm] + L-Lysine [cytoplasm]. L-lysine reversible transport via proton symport, encoded by PAS_chr1-1_0030.
- H+ [cytoplasm] + L-Lysine [cytoplasm] -> H+ [extracellular] + L-Lysine [extracellular]. L-lysine reversible transport via proton symport, encoded by PAS_chr1-1_0030.
- H+ [extracellular] + L-Lysine [extracellular] -> H+ [cytoplasm] + L-Lysine [cytoplasm]. L-lysine reversible transport via proton symport, encoded by PAS_chr1-1_0341.
- H+ [cytoplasm] + L-Lysine [cytoplasm] -> H+ [extracellular] + L-Lysine [extracellular]. L-lysine reversible transport via proton symport, encoded by PAS_chr1-1_0341.
- L-Lysine [cytoplasm] + H+ [vacuole] -> H+ [cytoplasm] + L-Lysine [vacuole]. L-lysine transport in via proton antiport (vacuolar), encoded by PAS_chr3_0519.
- L-Lysine [cytoplasm] + H+ [vacuole] -> H+ [cytoplasm] + L-Lysine [vacuole]. L-lysine transport in via proton antiport (vacuolar), encoded by PAS_chr1-3_0206.
- L-Lysine [cytoplasm] + H+ [vacuole] -> H+ [cytoplasm] + L-Lysine [vacuole]. L-lysine transport in via proton antiport (vacuolar), encoded by PAS_chr3_1201.
- H+ [extracellular] + L-Methionine [extracellular] -> H+ [cytoplasm] + L-Methionine [cytoplasm]. L-methionine reversible transport via proton symport, encoded by PAS_chr2-1_0351.
- H+ [cytoplasm] + L-Methionine [cytoplasm] -> H+ [extracellular] + L-Methionine [extracellular]. L-methionine reversible transport via proton symport, encoded by PAS_chr2-1_0351.
- H+ [extracellular] + L-Methionine [extracellular] -> H+ [cytoplasm] + L-Methionine [cytoplasm]. L-methionine reversible transport via proton symport, encoded by PAS_chr1-1_0221.
- H+ [cytoplasm] + L-Methionine [cytoplasm] -> H+ [extracellular] + L-Methionine [extracellular]. L-methionine reversible transport via proton symport, encoded by PAS_chr1-1_0221.
- H+ [extracellular] + L-Methionine [extracellular] -> H+ [cytoplasm] + L-Methionine [cytoplasm]. L-methionine reversible transport via proton symport, encoded by PAS_chr1-4_0479.
- H+ [cytoplasm] + L-Methionine [cytoplasm] -> H+ [extracellular] + L-Methionine [extracellular]. L-methionine reversible transport via proton symport, encoded by PAS_chr1-4_0479.
- H+ [extracellular] + L-Methionine [extracellular] -> H+ [cytoplasm] + L-Methionine [cytoplasm]. L-methionine reversible transport via proton symport, encoded by PAS_chr1-1_0203.
- H+ [cytoplasm] + L-Methionine [cytoplasm] -> H+ [extracellular] + L-Methionine [extracellular]. L-methionine reversible transport via proton symport, encoded by PAS_chr1-1_0203.
- H+ [extracellular] + L-Methionine [extracellular] -> H+ [cytoplasm] + L-Methionine [cytoplasm]. L-methionine reversible transport via proton symport, encoded by PAS_chr1-1_0030.
- H+ [cytoplasm] + L-Methionine [cytoplasm] -> H+ [extracellular] + L-Methionine [extracellular]. L-methionine reversible transport via proton symport, encoded by PAS_chr1-1_0030.
- H+ [extracellular] + L-Methionine [extracellular] -> H+ [cytoplasm] + L-Methionine [cytoplasm]. L-methionine reversible transport via proton symport, encoded by PAS_chr3_0018.
- H+ [cytoplasm] + L-Methionine [cytoplasm] -> H+ [extracellular] + L-Methionine [extracellular]. L-methionine reversible transport via proton symport, encoded by PAS_chr3_0018.
- H+ [extracellular] + L-Methionine [extracellular] -> H+ [cytoplasm] + L-Methionine [cytoplasm]. L-methionine reversible transport via proton symport, encoded by PAS_chr4_0111.
- H+ [cytoplasm] + L-Methionine [cytoplasm] -> H+ [extracellular] + L-Methionine [extracellular]. L-methionine reversible transport via proton symport, encoded by PAS_chr4_0111.
- L-Methionine [cytoplasm] -> L-Methionine [mitochondrion]. L-methionine mitochondrial permease, encoded by PAS_chr3_0434. Closed in the default model.
- L-Methionine [mitochondrion] -> L-Methionine [cytoplasm]. L-methionine mitochondrial permease, encoded by PAS_chr3_0434.
- H+ [extracellular] + L-Phenylalanine [extracellular] -> H+ [cytoplasm] + L-Phenylalanine [cytoplasm]. L-phenylalanine reversible transport via proton symport, encoded by PAS_chr1-4_0479.
- H+ [cytoplasm] + L-Phenylalanine [cytoplasm] -> H+ [extracellular] + L-Phenylalanine [extracellular]. L-phenylalanine reversible transport via proton symport, encoded by PAS_chr1-4_0479.
- H+ [extracellular] + L-Phenylalanine [extracellular] -> H+ [cytoplasm] + L-Phenylalanine [cytoplasm]. L-phenylalanine reversible transport via proton symport, encoded by PAS_chr1-1_0030.
- H+ [cytoplasm] + L-Phenylalanine [cytoplasm] -> H+ [extracellular] + L-Phenylalanine [extracellular]. L-phenylalanine reversible transport via proton symport, encoded by PAS_chr1-1_0030.
- H+ [extracellular] + (R)-Pantothenate [extracellular] -> H+ [cytoplasm] + (R)-Pantothenate [cytoplasm]. Pantothenate reversible transport via proton symport, encoded by PAS_c034_0024.
- H+ [cytoplasm] + (R)-Pantothenate [cytoplasm] -> H+ [extracellular] + (R)-Pantothenate [extracellular]. Pantothenate reversible transport via proton symport, encoded by PAS_c034_0024.
- H+ [extracellular] + L-Proline [extracellular] -> H+ [cytoplasm] + L-Proline [cytoplasm]. L-proline reversible transport via proton symport, encoded by PAS_chr2-1_0129.
- H+ [cytoplasm] + L-Proline [cytoplasm] -> H+ [extracellular] + L-Proline [extracellular]. L-proline reversible transport via proton symport, encoded by PAS_chr2-1_0129.
- H+ [extracellular] + L-Proline [extracellular] -> H+ [cytoplasm] + L-Proline [cytoplasm]. L-proline reversible transport via proton symport, encoded by PAS_chr1-1_0030.
- H+ [cytoplasm] + L-Proline [cytoplasm] -> H+ [extracellular] + L-Proline [extracellular]. L-proline reversible transport via proton symport, encoded by PAS_chr1-1_0030.
- H+ [extracellular] + L-Proline [extracellular] -> H+ [cytoplasm] + L-Proline [cytoplasm]. L-proline reversible transport via proton symport, encoded by PAS_chr2-1_0659.
- H+ [cytoplasm] + L-Proline [cytoplasm] -> H+ [extracellular] + L-Proline [extracellular]. L-proline reversible transport via proton symport, encoded by PAS_chr2-1_0659.
- L-Proline [cytoplasm] -> L-Proline [mitochondrion]. L-proline transport, mitochondrial, encoded by PAS_chr3_0434.
- L-Proline [mitochondrion] -> L-Proline [cytoplasm]. L-proline transport, mitochondrial, encoded by PAS_chr3_0434.
- H+ [extracellular] + L-Serine [extracellular] -> H+ [cytoplasm] + L-Serine [cytoplasm]. L-serine reversible transport via proton symport, encoded by PAS_chr4_0287.
- H+ [cytoplasm] + L-Serine [cytoplasm] -> H+ [extracellular] + L-Serine [extracellular]. L-serine reversible transport via proton symport, encoded by PAS_chr4_0287.
- H+ [extracellular] + L-Serine [extracellular] -> H+ [cytoplasm] + L-Serine [cytoplasm]. L-serine reversible transport via proton symport, encoded by PAS_chr1-4_0479.
- H+ [cytoplasm] + L-Serine [cytoplasm] -> H+ [extracellular] + L-Serine [extracellular]. L-serine reversible transport via proton symport, encoded by PAS_chr1-4_0479.
- H+ [extracellular] + L-Serine [extracellular] -> H+ [cytoplasm] + L-Serine [cytoplasm]. L-serine reversible transport via proton symport, encoded by PAS_chr1-1_0203.
- H+ [cytoplasm] + L-Serine [cytoplasm] -> H+ [extracellular] + L-Serine [extracellular]. L-serine reversible transport via proton symport, encoded by PAS_chr1-1_0203.
- H+ [extracellular] + L-Serine [extracellular] -> H+ [cytoplasm] + L-Serine [cytoplasm]. L-serine reversible transport via proton symport, encoded by PAS_chr1-4_0601.
- H+ [cytoplasm] + L-Serine [cytoplasm] -> H+ [extracellular] + L-Serine [extracellular]. L-serine reversible transport via proton symport, encoded by PAS_chr1-4_0601.
- H+ [extracellular] + L-Serine [extracellular] -> H+ [cytoplasm] + L-Serine [cytoplasm]. L-serine reversible transport via proton symport, encoded by PAS_chr1-1_0030.
- H+ [cytoplasm] + L-Serine [cytoplasm] -> H+ [extracellular] + L-Serine [extracellular]. L-serine reversible transport via proton symport, encoded by PAS_chr1-1_0030.
- L-Serine [cytoplasm] -> L-Serine [mitochondrion]. L-Serine mitochondrial permease, encoded by PAS_chr3_0434.
- H+ [extracellular] + L-Threonine [extracellular] -> H+ [cytoplasm] + L-Threonine [cytoplasm]. L-threonine reversible transport via proton symport, encoded by PAS_chr1-4_0479.
- H+ [cytoplasm] + L-Threonine [cytoplasm] -> H+ [extracellular] + L-Threonine [extracellular]. L-threonine reversible transport via proton symport, encoded by PAS_chr1-4_0479.
- H+ [extracellular] + L-Threonine [extracellular] -> H+ [cytoplasm] + L-Threonine [cytoplasm]. L-threonine reversible transport via proton symport, encoded by PAS_chr1-1_0203.
- H+ [cytoplasm] + L-Threonine [cytoplasm] -> H+ [extracellular] + L-Threonine [extracellular]. L-threonine reversible transport via proton symport, encoded by PAS_chr1-1_0203.
- H+ [extracellular] + L-Threonine [extracellular] -> H+ [cytoplasm] + L-Threonine [cytoplasm]. L-threonine reversible transport via proton symport, encoded by PAS_chr1-1_0030.
- H+ [cytoplasm] + L-Threonine [cytoplasm] -> H+ [extracellular] + L-Threonine [extracellular]. L-threonine reversible transport via proton symport, encoded by PAS_chr1-1_0030.
- L-Threonine [cytoplasm] -> L-Threonine [mitochondrion]. L-threonine mitochondrial permease, encoded by PAS_chr3_0434.
- H+ [extracellular] + L-Tryptophan [extracellular] -> H+ [cytoplasm] + L-Tryptophan [cytoplasm]. L-tryptophan reversible transport via proton symport, encoded by PAS_chr1-4_0479.
- H+ [cytoplasm] + L-Tryptophan [cytoplasm] -> H+ [extracellular] + L-Tryptophan [extracellular]. L-tryptophan reversible transport via proton symport, encoded by PAS_chr1-4_0479.
- H+ [extracellular] + L-Tryptophan [extracellular] -> H+ [cytoplasm] + L-Tryptophan [cytoplasm]. L-tryptophan reversible transport via proton symport, encoded by PAS_chr1-1_0030.
- H+ [cytoplasm] + L-Tryptophan [cytoplasm] -> H+ [extracellular] + L-Tryptophan [extracellular]. L-tryptophan reversible transport via proton symport, encoded by PAS_chr1-1_0030.
- L-Tryptophan [cytoplasm] -> L-Tryptophan [mitochondrion]. L-tryptophan transport, encoded by PAS_chr3_0434.
- H+ [extracellular] + L-Tyrosine [extracellular] -> H+ [cytoplasm] + L-Tyrosine [cytoplasm]. L-tyrosine reversible transport via proton symport, encoded by PAS_chr1-4_0479.
- H+ [cytoplasm] + L-Tyrosine [cytoplasm] -> H+ [extracellular] + L-Tyrosine [extracellular]. L-tyrosine reversible transport via proton symport, encoded by PAS_chr1-4_0479.
- H+ [extracellular] + L-Tyrosine [extracellular] -> H+ [cytoplasm] + L-Tyrosine [cytoplasm]. L-tyrosine reversible transport via proton symport, encoded by PAS_chr1-1_0030.
- H+ [cytoplasm] + L-Tyrosine [cytoplasm] -> H+ [extracellular] + L-Tyrosine [extracellular]. L-tyrosine reversible transport via proton symport, encoded by PAS_chr1-1_0030.
- L-Tyrosine [cytoplasm] -> L-Tyrosine [mitochondrion]. L-tyrosine transport, encoded by PAS_chr3_0434.
- L-Tyrosine [cytoplasm] + H+ [vacuole] -> H+ [cytoplasm] + L-Tyrosine [vacuole]. L-tyrosine transport in via proton antiport (vacuolar), encoded by PAS_chr3_0519.
- H+ [vacuole] + L-Tyrosine [vacuole] -> H+ [cytoplasm] + L-Tyrosine [cytoplasm]. L-tyrosine transport out via proton symport, vacuolar, encoded by PAS_chr3_0295.
- L-Tyrosine [cytoplasm] + H+ [vacuole] -> H+ [cytoplasm] + L-Tyrosine [vacuole]. L-tyrosine transport in via proton antiport (vacuolar), encoded by PAS_chr3_0226.
- H+ [vacuole] + L-Tyrosine [vacuole] -> H+ [cytoplasm] + L-Tyrosine [cytoplasm]. L-tyrosine transport out via proton symport, vacuolar, encoded by PAS_chr2-2_0343.
- L-Tyrosine [cytoplasm] + H+ [vacuole] -> H+ [cytoplasm] + L-Tyrosine [vacuole]. L-tyrosine transport in via proton antiport (vacuolar), encoded by PAS_chr3_1201.
- 2 H+ [extracellular] + Urea [extracellular] -> 2 H+ [cytoplasm] + Urea [cytoplasm]. urea reversible transport via proton symport (2 H+), encoded by PAS_chr2-1_0055.
- 2 H+ [cytoplasm] + Urea [cytoplasm] -> 2 H+ [extracellular] + Urea [extracellular]. urea reversible transport via proton symport (2 H+), encoded by PAS_chr2-1_0055.
- Urea [cytoplasm] -> Urea [extracellular]. Urea transport via facilitate diffusion, encoded by PAS_chr2-1_0055. Closed in the default model.
- Urea [cytoplasm] -> Urea [extracellular]. Urea transport via facilitate diffusion, encoded by PAS_chr3_0024. Closed in the default model.
- Urea [cytoplasm] -> Urea [extracellular]. Urea transport via facilitate diffusion, encoded by PAS_chr3_0282. Closed in the default model.
- Urea [cytoplasm] -> Urea [extracellular]. Urea transport via facilitate diffusion, encoded by PAS_chr4_0439. Closed in the default model.
- H+ [extracellular] + L-Valine [extracellular] -> H+ [cytoplasm] + L-Valine [cytoplasm]. L-valine reversible transport via proton symport, encoded by PAS_chr1-4_0479.
- H+ [cytoplasm] + L-Valine [cytoplasm] -> H+ [extracellular] + L-Valine [extracellular]. L-valine reversible transport via proton symport, encoded by PAS_chr1-4_0479.
- H+ [extracellular] + L-Valine [extracellular] -> H+ [cytoplasm] + L-Valine [cytoplasm]. L-valine reversible transport via proton symport, encoded by PAS_chr1-1_0030.
- H+ [cytoplasm] + L-Valine [cytoplasm] -> H+ [extracellular] + L-Valine [extracellular]. L-valine reversible transport via proton symport, encoded by PAS_chr1-1_0030.
- L-Valine [cytoplasm] -> L-Valine [mitochondrion]. Valine reversible mitochondrial transport, encoded by PAS_chr3_0434.
- zymosterol [extracellular] -> zymosterol [cytoplasm]. zymosterol reversible transport, encoded by PAS_chr2-1_0280.
- zymosterol [cytoplasm] -> zymosterol [extracellular]. zymosterol reversible transport, encoded by PAS_chr2-1_0280.
- fecosterol [extracellular] -> fecosterol [cytoplasm]. fecosterol reversible transport, encoded by PAS_chr2-1_0280.
- fecosterol [cytoplasm] -> fecosterol [extracellular]. fecosterol reversible transport, encoded by PAS_chr2-1_0280.
- sn-Glycero-3-phospho-1-inositol [extracellular] -> sn-Glycero-3-phospho-1-inositol [cytoplasm]. glycero-3-phospho-1-inositol transport (extracellular to cytosol), encoded by PAS_chr3_0141.
- sn-Glycero-3-phospho-1-inositol [cytoplasm] -> sn-Glycero-3-phospho-1-inositol [extracellular]. glycero-3-phospho-1-inositol transport (extracellular to cytosol), encoded by PAS_chr3_0141.
- H+ [extracellular] + Glycerol [extracellular] -> H+ [cytoplasm] + Glycerol [cytoplasm]. glycerol transport via symport, encoded by PAS_chr1-1_0069. Closed in the default model.
- Glycerol [cytoplasm] -> Glycerol [extracellular]. glycerol transport via channel, encoded by PAS_chr3_1099.
- Glycerol [extracellular] -> Glycerol [cytoplasm]. glycerol transport via channel, encoded by PAS_chr3_1099.
- Glycerol [cytoplasm] -> Glycerol [extracellular]. glycerol transport via channel, encoded by PAS_chr4_0269.
- Glycerol [extracellular] -> Glycerol [cytoplasm]. glycerol transport via channel, encoded by PAS_chr4_0269.
- Glycerol [cytoplasm] -> Glycerol [extracellular]. glycerol transport via channel, encoded by PAS_chr4_0784.
- Glycerol [extracellular] -> Glycerol [cytoplasm]. glycerol transport via channel, encoded by PAS_chr4_0784.
- Lanosterol [extracellular] -> Lanosterol [cytoplasm]. lanosterol reversible transport, encoded by PAS_chr2-1_0280.
- Lanosterol [cytoplasm] -> Lanosterol [extracellular]. lanosterol reversible transport, encoded by PAS_chr2-1_0280.
- Nicotinate [extracellular] -> Nicotinate [cytoplasm]. Nicotinic acid transport, encoded by PAS_chr1-1_0354.
- Nicotinate [cytoplasm] -> Nicotinate [extracellular]. Nicotinic acid transport, encoded by PAS_chr1-1_0354.
- H+ [cytoplasm] + Putrescine [extracellular] -> H+ [extracellular] + Putrescine [cytoplasm]. putrescine transport in via proton antiport, irreversible, encoded by PAS_chr1-4_0194.
- Putrescine [cytoplasm] -> Putrescine [extracellular]. putrescine excretion (cytosol to extracellular), encoded by PAS_chr2-2_0101. Closed in the default model.
- H+ [cytoplasm] + Putrescine [extracellular] -> H+ [extracellular] + Putrescine [cytoplasm]. putrescine transport in via proton antiport, irreversible, encoded by PAS_chr4_0836.
- H+ [cytoplasm] + Spermidine [extracellular] -> H+ [extracellular] + Spermidine [cytoplasm]. spermidine transport in via proton antiport, encoded by PAS_chr1-4_0194.
- Spermidine [cytoplasm] -> Spermidine [extracellular]. spermidine excretion (cytosol to extracellular), encoded by PAS_chr2-2_0101. Closed in the default model.
- H+ [cytoplasm] + Spermidine [extracellular] -> H+ [extracellular] + Spermidine [cytoplasm]. spermidine transport in via proton antiport, encoded by PAS_chr4_0836.
- D-Lactate [extracellular] -> D-Lactate [cytoplasm]. (R)-Lactate permease, encoded by PAS_chr3_0440.
- D-Lactate [cytoplasm] -> D-Lactate [extracellular]. (R)-Lactate permease, encoded by PAS_chr3_0440.
- H+ [extracellular] + D-Lactate [extracellular] -> H+ [cytoplasm] + D-Lactate [cytoplasm]. D-lactate transport via proton symport, encoded by PAS_chr3_0440. Closed in the default model.
- Hydrogen sulfide [mitochondrion] -> Hydrogen sulfide [cytoplasm]. h2s transport (diffusion), encoded by PAS_chr1-1_0081.
- Hydrogen sulfide [cytoplasm] -> Hydrogen sulfide [mitochondrion]. h2s transport (diffusion), encoded by PAS_chr1-1_0081.
- 2-(alpha-Hydroxyethyl)thiamine diphosphate [cytoplasm] -> 2-(alpha-Hydroxyethyl)thiamine diphosphate [mitochondrion]. Mitochondrial membrane transporter, encoded by PAS_chr3_0756.
- 2-(alpha-Hydroxyethyl)thiamine diphosphate [mitochondrion] -> 2-(alpha-Hydroxyethyl)thiamine diphosphate [cytoplasm]. Mitochondrial membrane transporter, encoded by PAS_chr3_0756.
- Phosphate [cytoplasm] + hydroxide ion [mitochondrion] -> Phosphate [mitochondrion] + hydroxide ion [cytoplasm]. phosphate transport via hydroxide ion symport, mitochondrial, encoded by PAS_chr4_0488.
- Phosphate [mitochondrion] + hydroxide ion [cytoplasm] -> Phosphate [cytoplasm] + hydroxide ion [mitochondrion]. phosphate transport via hydroxide ion symport, mitochondrial, encoded by PAS_chr4_0488.

Subsystem: Transport